One subsystem of bin_48 (hariszaf/microbetag), a genome-scale metabolic model of an organism or community that the file does not name: 3 reactions and 3 genes.
The model file names no subsystems; reactions are grouped by the subsystem or pathway that their identifiers have in BiGG, VMH, KEGG or MetaCyc, so a group may be only a fragment of its pathway.

1. Beta-glucosidase, EC 3.2.1.21, 3.2.1.74
   Cellobiose + H2O <=> 2 D-Glucose  (cytosol)
   Genes: bin_48_peg_2953
   KEGG R00306, R06104; MetaNetX MNXR96241

2. Maltose 6  phosphate glucosidase, EC 3.2.1.122
   H2O + Maltose 6'-phosphate <=> D-Glucose 6-phosphate + D-Glucose  (cytosol)
   Rhea 20421, 20422; KEGG R00838, R06115; MetaNetX MNXR101336

3. Alpha glucosidase, EC 3.2.1.20
   H2O + Maltose => 2 D-Glucose  (cytosol)
   Genes: bin_48_peg_3451 or bin_48_peg_3631
   KEGG R00028; MetaNetX MNXR101350

Subsystem: Starch and sucrose metabolism